Pathway: ABC transporters - Metamycoplasma hominis ATCC 27545
KEGG pathway mhom02010
Organism: Metamycoplasma hominis ATCC 27545 (Prokaryotes > Bacteria > Mycoplasmatota > Metamycoplasma)
Genes are placed on KEGG's reference pathway by orthology. The organism may not use every step.
Class: Environmental Information Processing > Membrane transport

Interactions and regulation (reference wiring, genes placed by orthology):
* Key: -> activation, -| inhibition, => induced expression, =| repressed expression, --- binding, -+- dissociation, ..> indirect effect, -/- lost interaction, ... state change.
* Orthophosphoric monoester is linked to the complex of MLBD4_02105 [phnC] + MLBD4_02140 [phnE] + MLBD4_02125 [phnD]/MLBD4_02135 [phnD] (relation type not given)
* Spermidine/Putrescine is linked to the complex of potA + potB + potC + potD-1/potD-2 (relation type not given)
* Maltose/Maltodextrin is linked to MLBD4_00380 [msmX] (relation type not given)
* Galactose oligosaccharide/Cyclomaltodextrin/Maltodextrin is linked to MLBD4_00380 [msmX] (relation type not given)
* Melibiose/Raffinose/Isomaltotriose is linked to MLBD4_00380 [msmX] (relation type not given)
* Mannitol/D-Sorbitol is linked to MLBD4_00380 [msmX] (relation type not given)
* Sucrose/Maltose/alpha,alpha-Trehalose is linked to MLBD4_00380 [msmX] (relation type not given)
* Oligopeptide is linked to the complex of oppF + oppD + dppC/MLBD4_00990 [oppC] + oppB/MLBD4_00985 [oppB] (relation type not given)
* Cellobiose is linked to MLBD4_00380 [msmX] (relation type not given)
* alpha-1,5-L-Arabinobiose/alpha-1,5-L-Arabinotriose/alpha-1,5-L-Arabinotetraose is linked to MLBD4_00380 [msmX] (relation type not given)
* Chitobiose is linked to MLBD4_00380 [msmX] (relation type not given)
* D-Glucose/D-Mannose is linked to MLBD4_00380 [msmX] (relation type not given)
* Biotin is linked to the complex of cbiQ + cbiO-1 + cbiO-2 (relation type not given)

Genes:
* potD-1 (MLBD4_02655): spermidine/putrescine ABC transporter substrate-binding protein [K11069]
* potD-2 (MLBD4_02675): spermidine/putrescine ABC transporter substrate-binding protein [K11069]
* potC (MLBD4_02670): spermidine/putrescine ABC transporter permease protein [K11070]
* potB (MLBD4_02665): spermidine/putrescine ABC transporter permease protein [K11071]
* potA (MLBD4_02660): spermidine/putrescine ABC transporter ATP-binding protein [K11072; EC 7.6.2.11]
* MLBD4_00380: ABC transporter ATP-binding protein [K10112; EC 7.5.2.-]
* MLBD4_02125: ABC transporter, putative TPP-binding lipoprotein [K02044]
* MLBD4_02135: ABC transporter, putative TPP-binding lipoprotein [K02044]
* MLBD4_02140: ABC transporter permease [K02042]
* MLBD4_02105: ABC transporter ATP-binding protein [K02041; EC 7.3.2.2]
* MLBD4_00985: putative ABC transporter permease protein [K15581]
* oppB (MLBD4_00845): oligopeptide transport system permease protein OppB [K15581]
* dppC (MLBD4_00850): oligopeptide transport system permease protein OppC [K15582]
* MLBD4_00990: putative ABC transporter permease protein [K15582]
* oppD (MLBD4_00855): oligopeptide transport ATP-binding protein OppD [K15583]
* oppF (MLBD4_00860): oligopeptide transport ATP-binding protein OppF [K10823]
* cbiQ (MLBD4_01125): cobalt ABC transporter permease [K16785]
* cbiO-1 (MLBD4_01115): cobalt transporter ATP-binding subunit [K16786; EC 7.-.-.-]
* cbiO-2 (MLBD4_01120): cobalt transporter ATP-binding subunit [K16787; EC 7.-.-.-]
* MLBD4_01340: ABC transporter ATP-binding/permease protein [K18887]
* MLBD4_02255: ABC transporter permease/ATP-binding subunits [K18887]
* MLBD4_01335: ABC transporter ATP-binding/permease protein [K18888]
* MLBD4_02250: ABC transporter permease/ATP-binding subunits [K18888]
